A KEGG organism pathway
Organism: Streptococcus constellatus subsp. pharyngis C1050 (Prokaryotes > Bacteria > Bacilli > Streptococcus)
Derived from the reference map by orthology, which does not show that the pathway is active here.

[Genes]
* rgpG (SCI_0404): putative glycosyl transferase N-acetylglucosaminyltransferase [K02851; EC 2.7.8.33, 2.7.8.35]
* cysE (SCI_1655): serine O-acetyltransferase [K00640; EC 2.3.1.30]

Name of this pathway: Exopolysaccharide biosynthesis - Streptococcus constellatus subsp. pharyngis C1050
KEGG pathway scg00543
Class: Metabolism > Glycan biosynthesis and metabolism
